AGORA2 Streptococcus agalactiae STIR CD 26: Methionine and cysteine metabolism
Organism: Streptococcus agalactiae STIR CD 26
23 reactions and 29 genes.

1. homoserine O-trans-acetylase (HSERTA), EC 2.3.1.31
   Acetyl-CoA + L-homoserine <-> O-Acetyl-L-homoserine + CoA  (cytosol)

2. O-Acetyl-L-homoserine acetate-lyase (AHSERL3), EC 2.5.1.49
   O-Acetyl-L-homoserine + Reduced thioredoxin + thiosulfate(2-) <-> Acetate + H+ + L-homocysteine + Sulfite + Oxidized thioredoxin  (cytosol)

3. cysteine synthase (Thiosulfate) (CYSS3r), EC 2.5.1.47
   O-Acetyl-L-serine + Reduced thioredoxin + thiosulfate(2-) <-> Acetate + L-cysteine + H+ + Sulfite + Oxidized thioredoxin  (cytosol)
   Genes: SAG0130_RS119365

4. Cysteine Desulfhydrase (CYSDS), EC 4.4.1.1
   L-cysteine + H2O -> Hydrogen sulfide + Ammonium + Pyruvate  (cytosol)
   Genes: SAG0130_RS110825 or WP_000568316.1

5. cysteine synthase (CYSS), EC 2.5.1.47
   O-Acetyl-L-serine + Hydrogen sulfide -> Acetate + L-cysteine + H+  (cytosol)
   Genes: 1154854.3.227_5.peg

6. 3-sulfolactate bisulfite-lyase (SLBSL)
   3-Sulfolactate <-> H+ + Pyruvate + Sulfite  (cytosol)
   Genes: gloA or SAG0130_RS116280

7. 3-Mercaptopyruvate:Cyanide Sulfurtransferase (HMR_6515), EC 2.8.1.2
   3-mercaptopyruvate + Sulfite -> Pyruvate + thiosulfate(2-)  (cytosol)
   Genes: SAG0130_RS118910

8. L-methionine-S-oxide reductase, reversible (METSOXR1r), EC 1.8.4.13, 1.8.4.14
   L-Methionine Sulfoxide + Reduced thioredoxin <-> H2O + L-methionine + Oxidized thioredoxin  (cytosol)
   Genes: SAG0130_RS116150

9. Methionine Adenosyltransferase (METAT), EC 2.5.1.6
   ATP + H2O + L-methionine -> S-Adenosyl-L-methionine + phosphate + Diphosphate  (cytosol)
   Genes: SAG0130_RS118150 or SAG0130_RS112715

10. Methyltransferase (5MTHCYST), EC 2.1.1.-
   5 Methyltetrahydropteroyltri L glutamate + S-Adenosyl-L-homocysteine + H+ <-> S-Adenosyl-L-methionine + Tetrahydropteroyltri L glutamate  (cytosol)
   Genes: WP_000241559.1 or SAG0130_RS114220

11. S-adenosyl-L-methionine:S-adenosyl-L-methionine 3-amino-3-carboxypropyltransferase (AMTH3A3CPT)
   3 S-Adenosyl-L-methionine <-> 3 5-Methylthioadenosine + 4 H+ + Nicotianamine  (cytosol)
   Genes: SAG0130_RS119365

12. homocysteine S-methyltransferase (HCYSMT), EC 2.1.1.10
   S-Adenosyl-L-methionine + L-homocysteine -> S-Adenosyl-L-homocysteine + H+ + L-methionine  (cytosol)
   Genes: 1154854.3.1973.peg

13. Adenosylhomocysteinase (AHC), EC 3.3.1.1
   S-Adenosyl-L-homocysteine + H2O <-> Adenosine + L-homocysteine  (cytosol)
   Genes: SAG0130_RS114600 or WP_000158740.1 or WP_000128173.1

14. Cystathionine Beta-Synthase (CYSTS), EC 4.2.1.22
   L-homocysteine + L-serine -> L-cystathionine + H2O  (cytosol)
   Genes: 1154854.3.227_5.peg

15. Homocysteine Methyltransferase (HCYSMT2), EC 2.1.1.10
   L-homocysteine + S-Methyl-L-methionine -> H+ + 2 L-methionine  (cytosol)
   Genes: WP_000532326.1 or SAG0130_RS110975

16. 5-MethyltetrahydrofolateL-homocysteine S-methyltransferase (METSr), EC 2.1.1.13
   5-Methyltetrahydrofolate + L-homocysteine <-> H+ + L-methionine + 5,6,7,8-Tetrahydrofolate  (cytosol)

17. 5 methyltetrahydropteroyltriglutamate homocysteine S methyltransferase (MTHPTGHM), EC 2.1.1.14
   5 Methyltetrahydropteroyltri L glutamate + L-homocysteine -> L-methionine + Tetrahydropteroyltri L glutamate  (cytosol)
   Genes: 1154854.3.1288_18.peg

18. S-adenosylhomocysteine nucleosidase reversible (AHCYSNS_r), EC 3.2.2.9
   S-Adenosyl-L-homocysteine + H2O <-> Adenine + S-Ribosyl-L-homocysteine  (cytosol)
   Genes: SAG0130_RS119285 and SAG0130_RS119285

19. S-ribosylhomocysteine cleavage enzyme (RHCCE), EC 4.4.1.21
   S-Ribosyl-L-homocysteine -> 4,5-dihydroxy-2,3-pentanedione + L-homocysteine  (cytosol)
   Genes: SAG0130_RS119505 or WP_000159885.1

20. 3-Mercaptolactate:NAD+ Oxidoreductase (MCLOR), EC 1.1.1.27
   3-Mercaptolactate + NAD+ <-> H+ + 3-mercaptopyruvate + NADH  (cytosol)
   Genes: WP_000197055.1 or QOR44_RS04470 or SAG0130_RS115740 or SAG0130_RS115230

21. 3-Mercaptopyruvate Sulfurtransferase (MCPST), EC 2.8.1.2
   hydrogen cyanide + 3-mercaptopyruvate -> H+ + Pyruvate + thiocyanate  (cytosol)
   Genes: SAG0130_RS118910

22. Serine acetyltransferase (EC 2.3.1.30) (SERATi)
   Acetyl-CoA + L-serine -> O-Acetyl-L-serine + CoA  (cytosol)
   Genes: 1154854.3.182_1.peg

23. L-Serine Ammonia-Lyase Ec:4.3.1.17 (r0060)
   L-serine -> Ammonium + Pyruvate  (cytosol)
   Genes: SAG0130_RS117590 and SAG0130_RS117585

Genes: WP_000241559.1, SAG0130_RS114220, SAG0130_RS114600, WP_000158740.1, WP_000128173.1, SAG0130_RS119285, SAG0130_RS119365, SAG0130_RS110825, WP_000568316.1, 1154854.3.227_5.peg, 1154854.3.1973.peg, WP_000532326.1, SAG0130_RS110975, SAG0130_RS118910, WP_000197055.1, QOR44_RS04470, SAG0130_RS115740, SAG0130_RS115230, SAG0130_RS118150, SAG0130_RS112715, SAG0130_RS116150, 1154854.3.1288_18.peg, SAG0130_RS119505, WP_000159885.1, 1154854.3.182_1.peg, gloA, SAG0130_RS116280, SAG0130_RS117590, SAG0130_RS117585